# Biosynthesis of cofactors - Brucella pseudogrignonensis (part 2 of 2)
KEGG pathway ops01240
Organism: Brucella pseudogrignonensis (Prokaryotes > Bacteria > Alphaproteobacteria > Brucella)
Projected from a reference pathway through KEGG orthologs, so not all of it need apply to this organism.

[Riboflavin biosynthesis, plants and bacteria, GTP => riboflavin/FMN/FAD (module M00125, partly present)]
(5) New starting compound: D-Ribulose 5-phosphate => L-3,4-Dihydroxybutan-2-one 4-phosphate. D-Ribulose 5-phosphate <=> L-3,4-Dihydroxybutan-2-one 4-phosphate + Formate (R07281, EC 4.1.99.12). Catalysed by 3,4-dihydroxy 2-butanone 4-phosphate synthase / GTP cyclohydrolase II: A8A54_01930.
(6) 5-Amino-6-(1-D-ribitylamino)uracil + L-3,4-Dihydroxybutan-2-one 4-phosphate => 6,7-Dimethyl-8-(D-ribityl)lumazine. 5-Amino-6-(1-D-ribitylamino)uracil + L-3,4-Dihydroxybutan-2-one 4-phosphate <=> 6,7-Dimethyl-8-(D-ribityl)lumazine + 2 H2O + Orthophosphate (R04457, EC 2.5.1.78). Catalysed by 6,7-dimethyl-8-ribityllumazine synthase: A8A54_03340, A8A54_14605.
(7) 6,7-Dimethyl-8-(D-ribityl)lumazine => Riboflavin. 2 6,7-Dimethyl-8-(D-ribityl)lumazine <=> Riboflavin + 5-Amino-6-(1-D-ribitylamino)uracil (R00066, EC 2.5.1.9). Catalysed by riboflavin synthase: A8A54_03335.
(8) Riboflavin => FMN. ATP + Riboflavin <=> ADP + FMN (R00549, EC 2.7.1.26). Catalysed by riboflavin kinase / FMN adenylyltransferase: A8A54_09725.
(9) FMN => FAD. ATP + FMN <=> Diphosphate + FAD (R00161, EC 2.7.7.2). Catalysed by riboflavin kinase / FMN adenylyltransferase: A8A54_09725.

[Pimeloyl-ACP biosynthesis, BioC-BioH pathway, malonyl-ACP => pimeloyl-ACP (module M00572, partly present)]
(1) Malonyl-[acyl-carrier protein] => Malonyl-[acp] methyl ester. Reaction R09543. No gene is listed for this step.
(2) Malonyl-[acp] methyl ester => 3-Ketoglutaryl-[acp] methyl ester. Malonyl-[acp] methyl ester + Malonyl-[acyl-carrier protein] <=> 3-Ketoglutaryl-[acp] methyl ester + CO2 + Acyl-carrier protein (R10115, EC 2.3.1.179, 2.3.1.41). Catalysed by 3-oxoacyl-[acyl-carrier-protein] synthase I: A8A54_18120; 3-oxoacyl-[acyl-carrier-protein] synthase II: A8A54_02105, A8A54_03845, A8A54_03850.
(3) 3-Ketoglutaryl-[acp] methyl ester => 3-Hydroxyglutaryl-[acp] methyl ester. 3-Ketoglutaryl-[acp] methyl ester + NADPH + H+ <=> 3-Hydroxyglutaryl-[acp] methyl ester + NADP+ (R10116, EC 1.1.1.100). Catalysed by 3-oxoacyl-[acyl-carrier protein] reductase: A8A54_02095, A8A54_10470, A8A54_10480, A8A54_12390, fabG (A8A54_13425), A8A54_14230, fabG (A8A54_15170), A8A54_15670, A8A54_16440, A8A54_17300, A8A54_19305, A8A54_19310, A8A54_19345.
(4) 3-Hydroxyglutaryl-[acp] methyl ester => Enoylglutaryl-[acp] methyl ester. 3-Hydroxyglutaryl-[acp] methyl ester <=> Enoylglutaryl-[acp] methyl ester + H2O (R10117, EC 4.2.1.59). Catalysed by 3-hydroxyacyl-[acyl-carrier-protein] dehydratase: A8A54_05370.
(5) Enoylglutaryl-[acp] methyl ester => Glutaryl-[acp] methyl ester. Enoylglutaryl-[acp] methyl ester + NADPH + H+ <=> Glutaryl-[acp] methyl ester + NADP+ (R10118, EC 1.3.1.10). Catalysed by enoyl-[acyl-carrier protein] reductase I: A8A54_01895, A8A54_18115.
(6) Glutaryl-[acp] methyl ester => 3-Ketopimeloyl-[acp] methyl ester. Glutaryl-[acp] methyl ester + Malonyl-[acyl-carrier protein] <=> 3-Ketopimeloyl-[acp] methyl ester + CO2 + Acyl-carrier protein (R10119, EC 2.3.1.179, 2.3.1.41). Catalysed by 3-oxoacyl-[acyl-carrier-protein] synthase I: A8A54_18120; 3-oxoacyl-[acyl-carrier-protein] synthase II: A8A54_02105, A8A54_03845, A8A54_03850.
(7) 3-Ketopimeloyl-[acp] methyl ester => 3-Hydroxypimeloyl-[acp] methyl ester. 3-Ketopimeloyl-[acp] methyl ester + NADPH + H+ <=> 3-Hydroxypimeloyl-[acp] methyl ester + NADP+ (R10120, EC 1.1.1.100). Catalysed by 3-oxoacyl-[acyl-carrier protein] reductase: A8A54_02095, A8A54_10470, A8A54_10480, A8A54_12390, fabG, A8A54_14230, A8A54_15670, A8A54_16440, A8A54_17300, A8A54_19305, A8A54_19310, A8A54_19345.
(8) 3-Hydroxypimeloyl-[acp] methyl ester => Enoylpimeloyl-[acp] methyl ester. 3-Hydroxypimeloyl-[acp] methyl ester <=> Enoylpimeloyl-[acp] methyl ester + H2O (R10121, EC 4.2.1.59). Catalysed by 3-hydroxyacyl-[acyl-carrier-protein] dehydratase: A8A54_05370.
(9) Enoylpimeloyl-[acp] methyl ester => Pimeloyl-[acyl-carrier protein] methyl ester. Enoylpimeloyl-[acp] methyl ester + NADPH + H+ <=> Pimeloyl-[acyl-carrier protein] methyl ester + NADP+ (R10122, EC 1.3.1.10). Catalysed by enoyl-[acyl-carrier protein] reductase I: A8A54_01895, A8A54_18115.
(10) Pimeloyl-[acyl-carrier protein] methyl ester => Pimeloyl-[acyl-carrier protein]. Reaction R09725. No gene is listed for this step.

[Ubiquinone biosynthesis, O2-independent, prokaryotes, chorismate (+ polyprenyl-PP) => ubiquinol (module M00989, partly present)]
(1) Chorismate <=> 4-Hydroxybenzoate. Reaction R01302. No gene is listed for this step.
(2) 4-Hydroxybenzoate + all-trans-Polyprenyl diphosphate => 4-Hydroxy-3-polyprenylbenzoate. all-trans-Polyprenyl diphosphate + 4-Hydroxybenzoate <=> 4-Hydroxy-3-polyprenylbenzoate + Diphosphate (R05000, EC 2.5.1.39). Catalysed by 4-hydroxybenzoate polyprenyltransferase: A8A54_01870.
(3) 4-Hydroxy-3-polyprenylbenzoate => 2-Polyprenylphenol. 2-Polyprenylphenol + CO2 <=> 4-Hydroxy-3-polyprenylbenzoate (R04985, EC 4.1.1.98). Catalysed by 4-hydroxy-3-polyprenylbenzoate decarboxylase: A8A54_10700; flavin prenyltransferase: A8A54_10695.
(4) 2-Polyprenylphenol => 2-Polyprenyl-6-hydroxyphenol. 2-Polyprenylphenol + Prephenate + Acceptor <=> 2-Polyprenyl-6-hydroxyphenol + Phenylpyruvate + CO2 + Reduced acceptor (R13439, EC 1.97.1.15). Catalysed by 2-(all-trans-polyprenyl)phenol 6-hydroxylase (prephenate) UbiU: A8A54_10710; 2-(all-trans-polyprenyl)phenol 6-hydroxylase (prephenate) UbiV: A8A54_10715.
(5) 2-Polyprenyl-6-hydroxyphenol => 2-Polyprenyl-6-methoxyphenol. 2-Polyprenyl-6-hydroxyphenol + S-Adenosyl-L-methionine <=> 2-Polyprenyl-6-methoxyphenol + S-Adenosyl-L-homocysteine (R08769, EC 2.1.1.222). Catalysed by 2-polyprenyl-6-hydroxyphenyl methylase / 3-demethylubiquinone-9 3-methyltransferase: A8A54_16620.
(6) 2-Polyprenyl-6-methoxyphenol => 2-Methoxy-6-all-trans-polyprenyl-1,4-benzoquinol. 2-Polyprenyl-6-methoxyphenol + Prephenate + Acceptor <=> 2-Methoxy-6-all-trans-polyprenyl-1,4-benzoquinol + Phenylpyruvate + CO2 + Reduced acceptor (R13440, EC 1.97.1.15). Catalysed by 2-(all-trans-polyprenyl)phenol 6-hydroxylase (prephenate) UbiU: A8A54_10710; 2-(all-trans-polyprenyl)phenol 6-hydroxylase (prephenate) UbiV: A8A54_10715.
(7) 2-Methoxy-6-all-trans-polyprenyl-1,4-benzoquinol => 5-Methoxy-2-methyl-3-(all-trans-polyprenyl)benzene-1,4-diol. S-Adenosyl-L-methionine + 2-Methoxy-6-all-trans-polyprenyl-1,4-benzoquinol <=> S-Adenosyl-L-homocysteine + 5-Methoxy-2-methyl-3-(all-trans-polyprenyl)benzene-1,4-diol (R09737, EC 2.1.1.201). Catalysed by demethylmenaquinone methyltransferase / 2-methoxy-6-polyprenyl-1,4-benzoquinol methylase: A8A54_08330.
(8) 5-Methoxy-2-methyl-3-(all-trans-polyprenyl)benzene-1,4-diol => 3-Demethylubiquinol. 5-Methoxy-2-methyl-3-(all-trans-polyprenyl)benzene-1,4-diol + Prephenate + Acceptor <=> 3-Demethylubiquinol + Phenylpyruvate + CO2 + Reduced acceptor (R13441, EC 1.97.1.15). Catalysed by 2-(all-trans-polyprenyl)phenol 6-hydroxylase (prephenate) UbiU: A8A54_10710; 2-(all-trans-polyprenyl)phenol 6-hydroxylase (prephenate) UbiV: A8A54_10715.
(9) 3-Demethylubiquinol => Ubiquinol. S-Adenosyl-L-methionine + 3-Demethylubiquinol <=> S-Adenosyl-L-homocysteine + Ubiquinol (R12657, EC 2.1.1.64). Catalysed by 2-polyprenyl-6-hydroxyphenyl methylase / 3-demethylubiquinone-9 3-methyltransferase: A8A54_16620.

[De novo pyrimidine biosynthesis, glutamine (+ PRPP) => UMP (module M00051, partly present)]
(1) L-Glutamine => Carbamoyl phosphate. 2 ATP + L-Glutamine + HCO3- + H2O <=> 2 ADP + Orthophosphate + L-Glutamate + Carbamoyl phosphate (R00575, EC 6.3.5.5). Catalysed by carbamoyl-phosphate synthase large subunit: A8A54_06985; carbamoyl-phosphate synthase small subunit: A8A54_06975.
(2) Carbamoyl phosphate => N-Carbamoyl-L-aspartate. Carbamoyl phosphate + L-Aspartate <=> Orthophosphate + N-Carbamoyl-L-aspartate (R01397, EC 2.1.3.2). Catalysed by aspartate carbamoyltransferase catalytic subunit: A8A54_13085.
(3) N-Carbamoyl-L-aspartate => (S)-Dihydroorotate. (S)-Dihydroorotate + H2O <=> N-Carbamoyl-L-aspartate (R01993, EC 3.5.2.3). Catalysed by dihydroorotase: A8A54_02920, A8A54_13080.
(4) (S)-Dihydroorotate => Orotate. (S)-Dihydroorotate + Quinone <=> Orotate + Hydroquinone (R01868, EC 1.3.5.2). Catalysed by dihydroorotate dehydrogenase: A8A54_01280.
(5) Orotate + 5-Phospho-alpha-D-ribose 1-diphosphate => Orotidine 5'-phosphate. Orotidine 5'-phosphate + Diphosphate <=> Orotate + 5-Phospho-alpha-D-ribose 1-diphosphate (R01870, EC 2.4.2.10). Catalysed by orotate phosphoribosyltransferase: A8A54_02850.
(6) Orotidine 5'-phosphate => UMP. Orotidine 5'-phosphate <=> UMP + CO2 (R00965, EC 4.1.1.23). Catalysed by orotidine-5'-phosphate decarboxylase: A8A54_17905.

[Pyridoxal phosphate biosynthesis, erythrose-4P => pyridoxal-P (module M00124, partly present)]
(1) D-Erythrose 4-phosphate <=> 4-Phospho-D-erythronate. Reaction R01825. No gene is listed for this step.
(2) 4-Phospho-D-erythronate <=> 2-Oxo-3-hydroxy-4-phosphobutanoate. Reaction R04210. No gene is listed for this step.
(3) 2-Oxo-3-hydroxy-4-phosphobutanoate <=> O-Phospho-4-hydroxy-L-threonine. O-Phospho-4-hydroxy-L-threonine + 2-Oxoglutarate <=> 2-Oxo-3-hydroxy-4-phosphobutanoate + L-Glutamate (R05085, EC 2.6.1.52). Catalysed by phosphoserine aminotransferase: A8A54_08625.
(4) O-Phospho-4-hydroxy-L-threonine => 2-Amino-3-oxo-4-phosphonooxybutyrate. O-Phospho-4-hydroxy-L-threonine + NAD+ <=> 2-Amino-3-oxo-4-phosphonooxybutyrate + NADH + H+ (R05681, EC 1.1.1.262). Catalysed by 4-hydroxythreonine-4-phosphate dehydrogenase: A8A54_02990.
(5) 2-Amino-3-oxo-4-phosphonooxybutyrate => 3-Amino-2-oxopropyl phosphate. 2-Amino-3-oxo-4-phosphonooxybutyrate <=> 3-Amino-2-oxopropyl phosphate + CO2 (R07406, EC 1.1.1.262). Catalysed by 4-hydroxythreonine-4-phosphate dehydrogenase: A8A54_02990.
(6) 3-Amino-2-oxopropyl phosphate => Pyridoxine phosphate. 3-Amino-2-oxopropyl phosphate + 1-Deoxy-D-xylulose 5-phosphate <=> Pyridoxine phosphate + Orthophosphate + 2 H2O (R05838, EC 2.6.99.2). Catalysed by pyridoxine 5-phosphate synthase: A8A54_06440.
(7) Pyridoxine phosphate => Pyridoxal phosphate. Pyridoxine phosphate + Oxygen <=> Hydrogen peroxide + Pyridoxal phosphate (R00278, EC 1.4.3.5). Catalysed by pyridoxamine 5'-phosphate oxidase: A8A54_01875.

[C1-unit interconversion, prokaryotes (module M00140, partly present)]
(1) Tetrahydrofolate => 5,10-Methylenetetrahydrofolate. 5,10-Methylenetetrahydrofolate + Glycine + H2O <=> Tetrahydrofolate + L-Serine (R00945, EC 2.1.2.1). Catalysed by glycine hydroxymethyltransferase: glyA (A8A54_03320).
(2) 5,10-Methylenetetrahydrofolate <=> 5,10-Methenyltetrahydrofolate. 5,10-Methylenetetrahydrofolate + NADP+ <=> 5,10-Methenyltetrahydrofolate + NADPH (R01220, EC 1.5.1.5). Catalysed by methylenetetrahydrofolate dehydrogenase (NADP+) / methenyltetrahydrofolate cyclohydrolase: A8A54_15190.
(3) 5,10-Methenyltetrahydrofolate <=> 10-Formyltetrahydrofolate. 5,10-Methenyltetrahydrofolate + H2O <=> 10-Formyltetrahydrofolate + H+ (R01655, EC 3.5.4.9). Catalysed by methylenetetrahydrofolate dehydrogenase (NADP+) / methenyltetrahydrofolate cyclohydrolase: A8A54_15190.
(4) 10-Formyltetrahydrofolate => Tetrahydrofolate. Reaction R00943. No gene is listed for this step.

[Pantothenate biosynthesis, valine/L-aspartate => pantothenate (module M00119, partly present)]
(1) L-Valine <=> 3-Methyl-2-oxobutanoic acid. L-Valine + 2-Oxoglutarate <=> 3-Methyl-2-oxobutanoic acid + L-Glutamate (R01214, EC 2.6.1.42). Catalysed by branched-chain amino acid aminotransferase: A8A54_07150, A8A54_14430.
(2) 3-Methyl-2-oxobutanoic acid => 2-Dehydropantoate. 5,10-Methylenetetrahydrofolate + 3-Methyl-2-oxobutanoic acid + H2O <=> Tetrahydrofolate + 2-Dehydropantoate (R01226, EC 2.1.2.11). Catalysed by 3-methyl-2-oxobutanoate hydroxymethyltransferase: A8A54_01390.
(3) 2-Dehydropantoate => (R)-Pantoate. Reaction R02472. No gene is listed for this step.
(4) New starting compound: L-Aspartate => beta-Alanine. Reaction R00489. No gene is listed for this step.
(5) (R)-Pantoate + beta-Alanine => Pantothenate. ATP + (R)-Pantoate + beta-Alanine <=> AMP + Diphosphate + Pantothenate (R02473, EC 6.3.2.1). Catalysed by pantoate--beta-alanine ligase: A8A54_01385.

[Further reactions]
- 1-Deoxy-D-xylulose 5-phosphate + Iminoglycine + Thiocarboxy-[sulfur-carrier protein] => 2-[(2R,5Z)-2-Carboxy-4-methylthiazol-5(2H)-ylidene]ethyl phosphate. 1-Deoxy-D-xylulose 5-phosphate + Iminoglycine + Thiocarboxy-[sulfur-carrier protein] <=> 2-[(2R,5Z)-2-Carboxy-4-methylthiazol-5(2H)-ylidene]ethyl phosphate + Sulfur-carrier protein + 2 H2O (R10247, EC 2.8.1.10). Catalysed by thiazole synthase: A8A54_00800.
- 4-Amino-2-methyl-5-(phosphooxymethyl)pyrimidine => 4-Amino-5-hydroxymethyl-2-methylpyrimidine diphosphate. ATP + 4-Amino-2-methyl-5-(phosphooxymethyl)pyrimidine <=> ADP + 4-Amino-5-hydroxymethyl-2-methylpyrimidine diphosphate (R04509, EC 2.7.4.7). Catalysed by hydroxymethylpyrimidine/phosphomethylpyrimidine kinase: A8A54_00815.
- 4-Amino-5-hydroxymethyl-2-methylpyrimidine diphosphate + 2-(2-Carboxy-4-methylthiazol-5-yl)ethyl phosphate => Thiamin monophosphate. 4-Amino-5-hydroxymethyl-2-methylpyrimidine diphosphate + 2-(2-Carboxy-4-methylthiazol-5-yl)ethyl phosphate <=> Thiamin monophosphate + Diphosphate + CO2 (R10712, EC 2.5.1.3). Catalysed by thiamine-phosphate pyrophosphorylase: A8A54_00795, A8A54_08720.
- Demethylmenaquinol => Menaquinol. Demethylmenaquinol + S-Adenosyl-L-methionine <=> Menaquinol + S-Adenosyl-L-homocysteine (R09736, EC 2.1.1.163). Catalysed by demethylmenaquinone methyltransferase / 2-methoxy-6-polyprenyl-1,4-benzoquinol methylase: A8A54_08330.
- 2-Polyprenyl-6-methoxyphenol => 2-Methoxy-6-all-trans-polyprenyl-1,4-benzoquinol. 2-Polyprenyl-6-methoxyphenol + Oxygen <=> 2-Methoxy-6-all-trans-polyprenyl-1,4-benzoquinol + H2O (R12658, EC 1.14.13.-). Catalysed by 2-octaprenyl-6-methoxyphenol hydroxylase: A8A54_13245, A8A54_17000.
- Coproporphyrin III => Fe-coproporphyrin III. Fe-coproporphyrin III + 2 H+ <=> Coproporphyrin III + Fe2+ (R11329, EC 4.99.1.9). Catalysed by protoporphyrin/coproporphyrin ferrochelatase: A8A54_11500, A8A54_20680.
- 3-Hydroxyanthranilate => 2-Amino-3-carboxymuconate semialdehyde. 3-Hydroxyanthranilate + Oxygen <=> 2-Amino-3-carboxymuconate semialdehyde (R02665, EC 1.13.11.6). Catalysed by 3-hydroxyanthranilate 3,4-dioxygenase: A8A54_22000.
- Glycine => Iminoglycine. Glycine + Oxygen <=> Iminoglycine + Hydrogen peroxide (R07463, EC 1.4.3.19). Catalysed by glycine oxidase: A8A54_00810.
- Glycine => 5-Aminolevulinate. Succinyl-CoA + Glycine <=> 5-Aminolevulinate + CoA + CO2 (R00830, EC 2.3.1.37). Catalysed by 5-aminolevulinate synthase: A8A54_01330.
- Sirohydrochlorin => Siroheme. Siroheme + 2 H+ <=> Fe2+ + Sirohydrochlorin (R02864, EC 4.99.1.4). Catalysed by uroporphyrin-III C-methyltransferase / precorrin-2 dehydrogenase / sirohydrochlorin ferrochelatase: A8A54_00640.
- D-Glucose 1-phosphate => UDP-glucose. UTP + D-Glucose 1-phosphate <=> Diphosphate + UDP-glucose (R00289, EC 2.7.7.9). Catalysed by UTP--glucose-1-phosphate uridylyltransferase: A8A54_11395.
- UDP-glucose => UDP-glucuronate. UDP-glucose + H2O + 2 NAD+ <=> UDP-glucuronate + 2 NADH + 2 H+ (R00286, EC 1.1.1.22). Catalysed by UDPglucose 6-dehydrogenase: A8A54_06840.
- L-Gulonate => L-Gulono-1,4-lactone. L-Gulono-1,4-lactone + H2O <=> L-Gulonate (R02933, EC 3.1.1.17). Catalysed by gluconolactonase: A8A54_14980.
- Thiamin monophosphate => Thiamine. Thiamin monophosphate + H2O <=> Thiamine + Orthophosphate (R02135, EC 3.1.3.1). Catalysed by alkaline phosphatase: A8A54_10980.
- Thiamine => Thiamin diphosphate. ATP + Thiamine <=> AMP + Thiamin diphosphate (R00619, EC 2.7.6.2). Catalysed by thiamine pyrophosphokinase: A8A54_08960.
- 3-Aminopropanal => beta-Alanine. 3-Aminopropanal + NAD+ + H2O <=> beta-Alanine + NADH + H+ (R00904, EC 1.2.1.3). Catalysed by aldehyde dehydrogenase (NAD+): A8A54_03515, A8A54_13420, A8A54_14450, A8A54_20355.
- 8-Amino-7-(carboxyamino)nonanoate => Dethiobiotin. 8-Amino-7-(carboxyamino)nonanoate + ATP <=> Dethiobiotin + ADP + Orthophosphate (R12934, EC 6.3.3.3). Catalysed by dethiobiotin synthetase: A8A54_18630.
- Chorismate => 4-Amino-4-deoxychorismate. Chorismate + L-Glutamine <=> 4-Amino-4-deoxychorismate + L-Glutamate (R01716, EC 2.6.1.85). Catalysed by para-aminobenzoate synthetase component I: A8A54_11520.
- 4-Amino-4-deoxychorismate => 4-Aminobenzoate. 4-Amino-4-deoxychorismate <=> 4-Aminobenzoate + Pyruvate (R05553, EC 4.1.3.38). Catalysed by 4-amino-4-deoxychorismate lyase: A8A54_11515.
- Phylloquinone => Phylloquinol. Phylloquinone + NADH + H+ <=> Phylloquinol + NAD+ (R03816, EC 1.6.5.2). Catalysed by NAD(P)H dehydrogenase (quinone): A8A54_20660.
- Heme => Heme O. Heme + H2O + trans,trans-Farnesyl diphosphate <=> Heme O + Diphosphate (R07411, EC 2.5.1.141). Catalysed by heme o synthase: A8A54_02170.
- Heme O => Heme A. Heme O + H2O + 2 Acceptor <=> Heme A + 2 Reduced acceptor (R07412, EC 1.17.99.9). Catalysed by heme a synthase: A8A54_03460.
- GTP => 7,8-Dihydroneopterin 3'-triphosphate. GTP + H2O <=> 7,8-Dihydroneopterin 3'-triphosphate + Formate (R00424, EC 3.5.4.16). Catalysed by GTP cyclohydrolase IA: A8A54_04955.
- 7,8-Dihydroneopterin 3'-triphosphate => 6-Pyruvoyltetrahydropterin. 7,8-Dihydroneopterin 3'-triphosphate <=> 6-Pyruvoyltetrahydropterin + Triphosphate (R04286, EC 4.2.3.12). Catalysed by 6-pyruvoyltetrahydropterin/6-carboxytetrahydropterin synthase: A8A54_16735.
- 4-Methyl-5-(2-phosphooxyethyl)thiazole + 4-Amino-5-hydroxymethyl-2-methylpyrimidine diphosphate => Thiamin monophosphate. 4-Amino-5-hydroxymethyl-2-methylpyrimidine diphosphate + 4-Methyl-5-(2-phosphooxyethyl)thiazole <=> Diphosphate + Thiamin monophosphate (R03223, EC 2.5.1.3). Catalysed by thiamine-phosphate pyrophosphorylase: A8A54_00795, A8A54_08720.
- Menaquinone => Menaquinol. Menaquinone + H+ + NADH <=> Menaquinol + NAD+ (R02964, EC 1.6.5.2). Catalysed by NAD(P)H dehydrogenase (quinone): A8A54_20660.
- NAD+ => NADP+. ATP + NAD+ <=> ADP + NADP+ (R00104, EC 2.7.1.23). Catalysed by NAD+ kinase: A8A54_04220.
- Dihydrofolate <=> Folate. Dihydrofolate + NAD+ <=> Folate + NADH + H+ (R02235, EC 1.5.1.3). Catalysed by dihydrofolate reductase: A8A54_06520.
- Folate => Tetrahydrofolate. Tetrahydrofolate + 2 NAD+ <=> Folate + 2 NADH + 2 H+ (R00937, EC 1.5.1.3). Catalysed by dihydrofolate reductase: A8A54_06520.
- Tetrahydrofolate <=> THF-L-glutamate. ATP + Tetrahydrofolate + L-Glutamate <=> ADP + Orthophosphate + THF-L-glutamate (R00942, EC 6.3.2.17). Catalysed by dihydrofolate synthase / folylpolyglutamate synthase: A8A54_17750.
- Folate => Tetrahydrofolate. Tetrahydrofolate + 2 NADP+ <=> Folate + 2 NADPH + 2 H+ (R00940, EC 1.5.1.3). Catalysed by dihydrofolate reductase: A8A54_06520.
- Dihydrofolate <=> Folate. Dihydrofolate + NADP+ <=> Folate + NADPH + H+ (R02236, EC 1.5.1.3). Catalysed by dihydrofolate reductase: A8A54_06520.
- UDP-glucuronate <=> UDP-D-galacturonate (R01385, EC 5.1.3.6). Catalysed by UDP-glucuronate 4-epimerase: A8A54_02315.
- Thiamine => 5-(2-Hydroxyethyl)-4-methylthiazole + 4-Amino-5-hydroxymethyl-2-methylpyrimidine. Thiamine + H2O <=> 4-Amino-5-hydroxymethyl-2-methylpyrimidine + 5-(2-Hydroxyethyl)-4-methylthiazole + H+ (R02133, EC 3.5.99.2). Catalysed by thiaminase (transcriptional activator TenA): A8A54_00785, A8A54_01690.
- 4-Amino-5-hydroxymethyl-2-methylpyrimidine => 4-Amino-2-methyl-5-(phosphooxymethyl)pyrimidine. ATP + 4-Amino-5-hydroxymethyl-2-methylpyrimidine <=> ADP + 4-Amino-2-methyl-5-(phosphooxymethyl)pyrimidine (R03471, EC 2.7.1.49). Catalysed by hydroxymethylpyrimidine/phosphomethylpyrimidine kinase: A8A54_00815.
- Enzyme N6-(dihydrolipoyl)lysine <=> Enzyme N6-(lipoyl)lysine. Enzyme N6-(dihydrolipoyl)lysine + NAD+ <=> Enzyme N6-(lipoyl)lysine + NADH + H+ (R07618, EC 1.8.1.4). Catalysed by dihydrolipoyl dehydrogenase: A8A54_05235, A8A54_13960, A8A54_17095.
- Pyridoxal <=> Pyridoxal phosphate. ATP + Pyridoxal <=> ADP + Pyridoxal phosphate (R00174, EC 2.7.1.35). Catalysed by pyridoxine kinase: A8A54_09310.
- L-Methionine => S-Adenosyl-L-methionine. Orthophosphate + Diphosphate + S-Adenosyl-L-methionine <=> ATP + L-Methionine + H2O (R00177, EC 2.5.1.6). Catalysed by S-adenosylmethionine synthetase: A8A54_18060.
- Nicotinamide => Nicotinate. Nicotinamide + H2O <=> Nicotinate + Ammonia (R01268, EC 3.5.1.19). Catalysed by nicotinamidase/pyrazinamidase: A8A54_06865.
- Nicotinate => Nicotinate D-ribonucleotide. Nicotinate D-ribonucleotide + Diphosphate + ADP + Orthophosphate <=> Nicotinate + 5-Phospho-alpha-D-ribose 1-diphosphate + ATP + H2O + H+ (R01724, EC 6.3.4.21). Catalysed by nicotinate phosphoribosyltransferase: A8A54_00320.
- Cob(I)alamin => Cobamide coenzyme. ATP + Cob(I)alamin <=> Triphosphate + Cobamide coenzyme (R01492, EC 2.5.1.17). Catalysed by cob(I)alamin adenosyltransferase: A8A54_16745; cob(I)alamin adenosyltransferase: A8A54_06160.
- Pyridoxine <=> Pyridoxine phosphate. ATP + Pyridoxine <=> ADP + Pyridoxine phosphate (R01909, EC 2.7.1.35). Catalysed by pyridoxine kinase: A8A54_09310.
- L-Cysteine => [Enzyme]-S-sulfanylcysteine. [Enzyme]-cysteine + L-Cysteine <=> [Enzyme]-S-sulfanylcysteine + L-Alanine (R07460, EC 2.8.1.7). Catalysed by cysteine desulfurase: A8A54_04180.
- Reduced FMN => Dimethylbenzimidazole. Reduced FMN + Oxygen <=> Dimethylbenzimidazole + D-Erythrose 4-phosphate + H2O (R09083, EC 1.13.11.79). Catalysed by 5,6-dimethylbenzimidazole synthase: A8A54_00955.
- Octanoic acid => [Lipoyl-carrier protein E2]-N6-octanoyl-L-lysine. ATP + Octanoic acid + Lipoyl-carrier protein E2 <=> [Lipoyl-carrier protein E2]-N6-octanoyl-L-lysine + AMP + Diphosphate (R12429, EC 6.3.1.20). Catalysed by lipoate---protein ligase: A8A54_04340.
- 7,8-Dihydrobiopterin => Tetrahydrobiopterin. Tetrahydrobiopterin + NADP+ <=> 7,8-Dihydrobiopterin + NADPH + H+ (R11765, EC 1.5.1.3). Catalysed by dihydrofolate reductase: A8A54_06520.
- THF-polyglutamate <=> THF-polyglutamate. ATP + THF-polyglutamate(n) + L-Glutamate <=> ADP + Orthophosphate + THF-polyglutamate(n+1) (R04241, EC 6.3.2.17). Catalysed by dihydrofolate synthase / folylpolyglutamate synthase: A8A54_17750.

[Other genes on the map]
- A8A54_10705: hypothetical protein [K24843]

[Modules complete in this genome]
- Tetrahydrofolate biosynthesis, GTP => THF (M00126)
- Adenine ribonucleotide biosynthesis, IMP => ADP,ATP (M00049)
- Pyrimidine ribonucleotide biosynthesis, UMP => UDP/UTP,CDP/CTP (M00052)
- NAD biosynthesis, aspartate => quinolinate => NAD (M00115)
- Glutathione biosynthesis, glutamate => glutathione (M00118)
- Coenzyme A biosynthesis, pantothenate => CoA (M00120)
- Biotin biosynthesis, pimeloyl-ACP/CoA => biotin (M00123)
- Lipoic acid biosynthesis, plants and bacteria, octanoyl-ACP => dihydrolipoyl-E2/H (M00881)
- Molybdenum cofactor biosynthesis, GTP => molybdenum cofactor (M00880)
